AGORA2 Escherichia coli DEC3B: Nucleotide sugar metabolism
Organism: Escherichia coli DEC3B
6 reactions and 11 genes.

- D-Glucose 1-phosphate + GTP + H+ → GDP-glucose + Diphosphate in the cytosol. GTP:alpha-D-glucose-1-phosphate guanylyltransferase, encoded by WP_000011613.1 or BE79_RS20735.
- CDP-3,6-dideoxy-D-glucose ⇌ CDP-3,6-dideoxy-D-mannose in the cytosol. CDP-3,6-dideoxy-D-glucose 2-epimerase, encoded by BE79_RS03515 or WP_000866672.1.
- ADP + D-Glucose 1-phosphate + H+ ⇌ ADP alpha-D-glucoside(2-) + phosphate in the cytosol. ADP:glucose-1-phosphate adenylyltransferase, encoded by WP_001090366.1.
- dTTP + D-Glucose 1-phosphate + H+ → dTDP-glucose(2-) + Diphosphate in the cytosol. Glucose-1-Phosphate Thymidylyltransferase (EC 2.7.7.24), encoded by WP_000676061.1 or BE79_RS03500.
- dTDP-glucose(2-) → dTDP-4-dehydro-6-deoxy-alpha-D-glucose(2-) + H2O in the cytosol. DTDPglucose 4, 6-Dehydratase (EC 4.2.1.46), encoded by WP_001226597.1 or BE79_RS03505.
- ATP + alpha-D-Ribose 5-phosphate ⇌ ADP + H+ + D-Ribose 1,5-bisphosphate in the cytosol. ATP:D-ribose-5-phosphate 1-phosphotransferase, encoded by WP_000068079.1 or BE79_RS17435.

Genes: WP_000011613.1, BE79_RS20735, BE79_RS03515, WP_000866672.1, WP_001090366.1, WP_000676061.1, BE79_RS03500, WP_000068079.1, BE79_RS17435, WP_001226597.1, BE79_RS03505